Alternate Carbon and Nitrogen source, Hydroxy proline metabolism in an organism or community that the file does not name
Subsystem of universe_bacteria (cdanielmachado/carveme), a genome-scale metabolic model of an organism or community that the file does not name. It holds 3 reactions.
The model file names no subsystems; reactions are grouped by the subsystem or pathway that their identifiers have in BiGG, VMH, KEGG or MetaCyc, so a group may be only a fragment of its pathway.

- Trans 4 Hydroxy L proline <=> Cis 4 Hydroxy D proline in the cytosol. 4 hydroxyproline epimerase, no gene assigned.
- Cis 4 Hydroxy D proline + 2 Ferricytochrome c C42H52FeN8O6S2 => 1 pyrroline 4 hydroxy 2 carboxylate + 2 Ferrocytochrome c C42H53FeN8O6S2 + H+ in the cytosol. Cis 4 hydroxy D proline oxidase, no gene assigned.
- 1 pyrroline 4 hydroxy 2 carboxylate + H2O + H+ => 2 5 Dioxopentanoate + Ammonium in the cytosol. 1 Pyrroline 4 hydroxy 2 carboxylate aminohydrolase  decyclizing, no gene assigned.